Membrane bioenergetics in an organism or community that the file does not name
Subsystem of Model Exported from COBRA Toolbox (raghuyennamalli/levan_biosynthesis), a genome-scale metabolic model of an organism or community that the file does not name. It holds 15 reactions and 46 genes.

- ADP [cytoplasm or Unknown] + 4 H [extracellular] + Phosphate [cytoplasm or Unknown] <=> ATP [cytoplasm or Unknown] + H2O [cytoplasm or Unknown] + 3 H [cytoplasm or Unknown]. ATP synthase four protons for one ATP (EC 3.6.3.14), encoded by BG10814 and BG10815 and BG10816 and BG10817 and BG10818 and BG10819 and BG10820 and BG10821 and BG10822.
- Formate + Nicotinamide adenine dinucleotide => CO2 + Nicotinamide adenine dinucleotide reduced in the cytoplasm or Unknown. formate dehydrogenase (EC 1.2.1.2), encoded by (BG10979 and BG13190) or (BG10979 and BG12294) or (BG10979 and BG13476).
- H + Nicotinamide adenine dinucleotide phosphate reduced + Riboflavin => Nicotinamide adenine dinucleotide phosphate + Reduced_riboflavin in the cytoplasm or Unknown. flavin reductase (EC 1.5.1.30, 1.5.1.41), encoded by BG10589 or BG12040 or BG12931.
- flavin_mononucleotide + H + Nicotinamide adenine dinucleotide phosphate reduced => flavin mononucleotide reduced + Nicotinamide adenine dinucleotide phosphate in the cytoplasm or Unknown. FMN reductase NADPH dependent, encoded by BG10589.
- Farnesyl_diphosphate + H2O + Protoheme => H + Heme_O + Diphosphate in the cytoplasm or Unknown. Heme O synthase (EC 2.5.1.-), encoded by BG10214 or BG13183.
- H2O + Heme_O => 4 H + Heme_A in the cytoplasm or Unknown. Heme A synthase (EC 1.3), encoded by BG10213.
- 2_Hydroxybutyrate + Nicotinamide adenine dinucleotide <=> 2_Oxobutanoate + H + Nicotinamide adenine dinucleotide reduced in the cytoplasm or Unknown. L lactate dehydrogenase 2 Hydroxybutanoic acid (EC 1.1.1.27), encoded by BG19003.
- 4.32901e-08 PM_LDH_L_f + L_Lactate + Nicotinamide adenine dinucleotide <=> H + Nicotinamide adenine dinucleotide reduced + Pyruvate in the cytoplasm or Unknown. L lactate dehydrogenase (EC 1.1.1.27), encoded by BG19003.
- H + Nicotinamide adenine dinucleotide phosphate reduced + Oxidized_thioredoxin => Nicotinamide adenine dinucleotide phosphate + Reduced_thioredoxin in the cytoplasm or Unknown. thioredoxin reductase NADPH (EC 1.6.4.5, 1.8.1.9), encoded by BG12398 or BG12391 or BG12018.
- 2 Ferrocytochrome_c [cytoplasm or Unknown] + 6 H [cytoplasm or Unknown] + 0.5 O2 [cytoplasm or Unknown] => 2 Ferricytochrome_c [cytoplasm or Unknown] + H2O [cytoplasm or Unknown] + 4 H [extracellular]. cytochrome c oxidase He 2 (EC 1.9.3.1), encoded by BG10215 and BG10216 and BG10217 and BG10218.
- 2 Ferricytochrome_c [cytoplasm or Unknown] + H [cytoplasm or Unknown] + Menaquinol_7 [cytoplasm or Unknown] => 2 Ferrocytochrome_c [cytoplasm or Unknown] + 3 H [extracellular] + Menaquinone_7 [cytoplasm or Unknown]. cytochrome c reductase menaquinol 7 3 protons, encoded by BG11325 and BG11326 and BG11327.
- H + Menaquinone_7 + Nicotinamide adenine dinucleotide reduced => Menaquinol_7 + Nicotinamide adenine dinucleotide in the cytoplasm or Unknown. NADH dehydrogenase Menaquinone 7 no proton, encoded by BG14046 or BG13203 or BG12390.
- 2 H [cytoplasm or Unknown] + Menaquinol_7 [cytoplasm or Unknown] + 0.5 O2 [cytoplasm or Unknown] => H2O [cytoplasm or Unknown] + 2 H [extracellular] + Menaquinone_7 [cytoplasm or Unknown]. menaquinol oxidase 71 protons, encoded by (BG13857 and BG13858) or (BG11925 and BG11926).
- 4 H [cytoplasm or Unknown] + Menaquinol_7 [cytoplasm or Unknown] + 0.5 O2 [cytoplasm or Unknown] => H2O [cytoplasm or Unknown] + 4 H [extracellular] + Menaquinone_7 [cytoplasm or Unknown]. menauinol oxidase 72 protons, encoded by BG10583 and BG10584 and BG10585 and BG10586.
- 2 H [cytoplasm or Unknown] + Menaquinol_7 [cytoplasm or Unknown] + Nitrate [cytoplasm or Unknown] => H2O [cytoplasm or Unknown] + 2 H [extracellular] + Menaquinone_7 [cytoplasm or Unknown] + Nitrite [cytoplasm or Unknown]. nitrate reductase, encoded by (BG11094 and BG11095) or (BG11081 and BG11082 and BG11083).

Genes: BG10814, BG10815, BG10816, BG10817, BG10818, BG10819, BG10820, BG10821, BG10822, BG10215, BG10216, BG10217, BG10218, BG11325, BG11326, BG11327, BG13857, BG13858, BG11925, BG11926, BG10583, BG10584, BG10585, BG10586, BG10979, BG13190, BG12294, BG13476, BG10589, BG12040, BG12931, BG10213, BG10214, BG13183, BG19003, BG14046, BG13203, BG12390, BG11094, BG11095, BG11081, BG11082, BG11083, BG12398, BG12391, BG12018